Pyrimidine metabolism in Escherichia coli (strain 'clone D i14')
Subsystem of Path2Models BMID000000142665, a genome-scale metabolic model of Escherichia coli (strain 'clone D i14'). It holds 84 reactions and 63 genes.
The model assigns no subsystems; reactions are grouped by the KEGG pathway of their KEGG reaction, so a group may be only a fragment of its pathway. Arrows are two-way because the pipeline did not curate directions.

1. ATP:UMP phosphotransferase, EC 2.7.4.14, 2.7.4.22, 2.7.4.25, 2.7.4.4
   UDP + ADP ⇌ ATP + UMP(2-)  (intracellular)
   Genes: i14_0191 or i14_0960

2. UMP:diphosphate phospho-alpha-D-ribosyltransferase, EC 2.4.2.9
   uracil + 5-phosphoribosyl diphosphate ⇌ diphosphate(3-) + UMP(2-)  (intracellular)
   Genes: i14_2811

3. Orotidine-5'-phosphate:diphosphate phospho-alpha-D-ribosyl-transferase, EC 2.4.2.10
   orotate + 5-phosphoribosyl diphosphate ⇌ diphosphate(3-) + orotidine 5'-phosphate(3-)  (intracellular)
   Genes: i14_4128

4. UTP:RNA uridylyltransferase, EC 2.7.7.48, 2.7.7.52, 2.7.7.6
   diphosphate(3-) + A 3'-phosphopolynucleotide ⇌ UTP (3-) + A 3'-phosphopolynucleotide  (intracellular)
   Genes: i14_3738 or i14_4136 or i14_4534 or i14_4535

5. polyribonucleotide:phosphate uridylyltransferase, EC 2.7.7.8
   UDP + A 3'-phosphopolynucleotide ⇌ A 3'-phosphopolynucleotide + phosphate  (intracellular)
   Genes: i14_3608

6. CTP:RNA cytidylyltransferase (DNA-directed), EC 2.7.7.48, 2.7.7.6
   A 3'-phosphopolynucleotide + CTP(3-) ⇌ diphosphate(3-) + A 3'-phosphopolynucleotide  (intracellular)
   Genes: i14_3738 or i14_4136 or i14_4534 or i14_4535

7. polyribonucleotide:phosphate cytidylyltransferase, EC 2.7.7.8
   CDP + A 3'-phosphopolynucleotide ⇌ A 3'-phosphopolynucleotide + phosphate  (intracellular)
   Genes: i14_3608

8. Deoxycytidine triphosphate:DNA deoxynucleotidyltransferase (DNA-directed), EC 2.7.7.7
   diphosphate(3-) + DNA ⇌ dCTP(3-) + DNA  (intracellular)
   Genes: i14_0204 or i14_0234 or i14_0565 or i14_0700 or i14_1253 or i14_2070 or i14_4216 or i14_4402 or i14_4863 or i14_4967

9. dCTP:uridine 5'-phosphotransferase, EC 2.7.1.48
   2 H(+) + dCDP + UMP(2-) ⇌ uridine + dCTP(3-)  (intracellular)
   Genes: i14_2391

10. dCTP:cytidine 5'-phosphotransferase, EC 2.7.1.48
   2 H(+) + CMP + dCDP ⇌ cytidine + dCTP(3-)  (intracellular)
   Genes: i14_2391

11. ATP:cytidine 5'-phosphotransferase, EC 2.7.1.-, 2.7.1.48, 2.7.1.76
   H(+) + CMP + ADP ⇌ ATP + cytidine  (intracellular)
   Genes: i14_2391

12. UTP:cytidine 5'-phosphotransferase, EC 2.7.1.48
   2 H(+) + UDP + CMP ⇌ UTP (3-) + cytidine  (intracellular)
   Genes: i14_2391

13. GTP:cytidine 5'-phosphotransferase, EC 2.7.1.-, 2.7.1.48
   H(+) + cytidine + GTP ⇌ H(+) + GDP(2-) + CMP  (intracellular)
   Genes: i14_2391

14. GTP:uridine 5'-phosphotransferase, EC 2.7.1.48
   H(+) + uridine + GTP ⇌ H(+) + GDP(2-) + UMP(2-)  (intracellular)
   Genes: i14_2391

15. ATP:uridine 5'-phosphotransferase, EC 2.7.1.48
   H(+) + ADP + UMP(2-) ⇌ uridine + ATP  (intracellular)
   Genes: i14_2391

16. UTP:uridine 5'-phosphotransferase, EC 2.7.1.48
   2 H(+) + UDP + UMP(2-) ⇌ UTP (3-) + uridine  (intracellular)
   Genes: i14_2391

17. ITP:uridine 5'-phosphotransferase, EC 2.7.1.48
   2 H(+) + UMP(2-) + IDP ⇌ uridine + ITP(3-)  (intracellular)
   Genes: i14_2391

18. ITP:cytidine 5'-phosphotransferase, EC 2.7.1.48
   2 H(+) + CMP + IDP ⇌ cytidine + ITP(3-)  (intracellular)
   Genes: i14_2391

19. dATP:cytidine 5'-phosphotransferase, EC 2.7.1.48
   H(+) + CMP + dADP ⇌ dATP + cytidine  (intracellular)
   Genes: i14_2391

20. dGTP:cytidine 5'-phosphotransferase, EC 2.7.1.48
   2 H(+) + CMP + dGDP ⇌ cytidine + dGTP(3-)  (intracellular)
   Genes: i14_2391

21. dTTP:cytidine 5'-phosphotransferase, EC 2.7.1.48
   2 H(+) + dTDP + CMP ⇌ cytidine + dTTP(3-)  (intracellular)
   Genes: i14_2391

22. dUTP:cytidine 5'-phosphotransferase, EC 2.7.1.48
   2 H(+) + CMP + dUDP ⇌ cytidine + dUTP(3-)  (intracellular)
   Genes: i14_2391

23. Cytidine-5'-monophosphate phosphohydrolase, EC 3.1.3.1, 3.1.3.2, 3.1.3.5
   H2O + CMP ⇌ cytidine + phosphate  (intracellular)
   Genes: i14_0575 or i14_2631 or i14_3038 or i14_4969

24. Cytidine aminohydrolase, EC 3.5.4.5
   H(+) + H2O + cytidine ⇌ NH4(+) + uridine  (intracellular)
   Genes: i14_2474

25. CTP aminohydrolase, EC 3.5.4.13
   H(+) + H2O + CTP(3-) ⇌ UTP (3-) + NH4(+)  (intracellular)
   Genes: i14_2390

26. UTP:ammonia ligase (ADP-forming), EC 6.3.4.2
   2 H(+) + CTP(3-) + ADP + phosphate ⇌ UTP (3-) + NH4(+) + ATP  (intracellular)
   Genes: i14_3070

27. Cytosine aminohydrolase, EC 3.5.4.1
   H(+) + H2O + cytosine ⇌ NH4(+) + uracil  (intracellular)
   Genes: i14_0440

28. dCTP aminohydrolase, EC 3.5.4.13, 3.5.4.14
   H(+) + H2O + dCTP(3-) ⇌ NH4(+) + dUTP(3-)  (intracellular)
   Genes: i14_2390

29. dUTP:uridine 5'-phosphotransferase, EC 2.7.1.48
   2 H(+) + dUDP + UMP(2-) ⇌ uridine + dUTP(3-)  (intracellular)
   Genes: i14_2391

30. 2'-Deoxyuridine 5'-triphosphate:oxydized-thioredoxin 2'-oxidoreductase, EC 1.17.4.2
   thioredoxin disulfide + H2O + dUTP(3-) ⇌ UTP (3-) + thioredoxin  (intracellular)
   Genes: i14_4840

31. 2'-Deoxyuridine 5'-diphosphate:oxidized-thioredoxin 2'-oxidoreductase, EC 1.17.4.1
   thioredoxin + UDP ⇌ thioredoxin disulfide + H2O + dUDP  (intracellular)
   Genes: i14_2575 or i14_2576 or i14_2958 or i14_2959

32. ATP:dUDP phosphotransferase, EC 2.7.4.6
   H(+) + ATP + dUDP ⇌ dUTP(3-) + ADP  (intracellular)
   Genes: i14_2836

33. dUTP nucleotidohydrolase, EC 3.6.1.19, 3.6.1.23
   H2O + dUTP(3-) ⇌ H(+) + diphosphate(3-) + dUMP  (intracellular)
   Genes: i14_4126 or i14_3258

34. ATP:dUMP phosphotransferase, EC 2.7.4.14, 2.7.4.22, 2.7.4.25, 2.7.4.4, 2.7.4.9, 2.7.4.-
   dUDP + ADP ⇌ dUMP + ATP  (intracellular)
   Genes: i14_1252

35. ATP:deoxyuridine 5'-phosphotransferase, EC 2.7.1.21, 2.7.1.76
   H(+) + dUMP + ADP ⇌ ATP + 2'-deoxyuridine  (intracellular)
   Genes: i14_1534

36. Deoxycytidine aminohydrolase, EC 3.5.4.14, 3.5.4.5
   H(+) + H2O + 2'-deoxycytidine ⇌ NH4(+) + 2'-deoxyuridine  (intracellular)
   Genes: i14_2474

37. deoxyuridine:orthophosphate 2-deoxy-D-ribosyltransferase, EC 2.4.2.1, 2.4.2.2, 2.4.2.23, 2.4.2.4
   2'-deoxyuridine + phosphate ⇌ uracil + 2-deoxy-alpha-D-ribose 1-phosphate(2-)  (intracellular)
   Genes: i14_4981 or i14_4979

38. thymidine:phosphate deoxy-alpha-D-ribosyltransferase, EC 2.4.2.2, 2.4.2.4
   thymidine + phosphate ⇌ thymine + 2-deoxy-alpha-D-ribose 1-phosphate(2-)  (intracellular)
   Genes: i14_4979

39. 5-Methylcytosine aminohydrolase, EC 3.5.4.1
   H(+) + H2O + 5-methylcytosine ⇌ NH4(+) + thymine  (intracellular)
   Genes: i14_0440

40. R09983, EC 3.5.1.-
   H(+) + H2O + (Z)-3-aminoacrylate ⇌ NH4(+) + 3-oxopropanoate  (intracellular)
   Genes: i14_1046

41. 3-hydroxypropionate:NADP+ oxidoreductase, EC 1.1.1.-, 1.1.1.298
   H(+) + 3-oxopropanoate + NADPH ⇌ NADP(+) + 3-hydroxypropanoate  (intracellular)
   Genes: i14_1788 or i14_1045

42. NADPH:oxidized-thioredoxin oxidoreductase, EC 1.6.4.5, 1.8.1.9
   H(+) + thioredoxin disulfide + NADPH ⇌ thioredoxin + NADP(+)  (intracellular)
   Genes: i14_0939

43. 2'-Deoxyuridine 5'-triphosphate:oxydized-thioredoxin 2'-oxidoreductase, EC 1.17.4.2
   thioredoxin + CTP(3-) ⇌ thioredoxin disulfide + H2O + dCTP(3-)  (intracellular)
   Genes: i14_4840

44. ATP:dCDP phosphotransferase, EC 2.7.4.6
   H(+) + ATP + dCDP ⇌ dCTP(3-) + ADP  (intracellular)
   Genes: i14_2836

45. 2'-Deoxycytidine diphosphate:oxidized-thioredoxin 2'-oxidoreductase, EC 1.17.4.1
   thioredoxin + CDP ⇌ thioredoxin disulfide + H2O + dCDP  (intracellular)
   Genes: i14_2575 or i14_2576 or i14_2958 or i14_2959

46. ATP:dCMP phosphotransferase, EC 2.7.4.14, 2.7.4.25, 2.7.4.-
   dCDP + ADP ⇌ dCMP(2-) + ATP  (intracellular)
   Genes: i14_0960

47. 2'-Deoxycytidine 5'-monophosphate phosphohydrolase, EC 3.1.3.-, 3.1.3.5
   H2O + dCMP(2-) ⇌ 2'-deoxycytidine + phosphate  (intracellular)
   Genes: i14_0575 or i14_2631 or i14_3038 or i14_4969

48. dCDP nucleotidohydrolase, EC 3.6.1.12, 3.6.1.15, 3.6.1.19, 3.6.1.6, 3.6.1.9
   H2O + dCDP ⇌ H(+) + dCMP(2-) + phosphate  (intracellular)
   Genes: i14_0960

49. Uridine:phosphate alpha-D-ribosyltransferase, EC 2.4.2.2, 2.4.2.3
   uridine + phosphate ⇌ uracil + alpha-D-ribose 1-phosphate(2-)  (intracellular)
   Genes: i14_4367

50. Cytidine:orthophosphate alpha-D-ribosyltransferase, EC 2.4.2.2
   cytidine + phosphate ⇌ alpha-D-ribose 1-phosphate(2-) + cytosine  (intracellular)
   Genes: i14_2497

51. Cytidine ribohydrolase, EC 3.2.2.1, 3.2.2.3, 3.2.2.8
   H2O + cytidine ⇌ beta-D-ribose + cytosine  (intracellular)
   Genes: i14_2497

52. uracil,FMNH2:oxygen oxidoreductase (uracil hydroxylating, ring-opening), EC 1.14.99.46
   H(+) + (Z)-3-ureidoacrylate peracid + flavin mononucleotide ⇌ uracil + FMNH2 + dioxygen  (intracellular)
   Genes: i14_1044 or i14_1049

53. uracil hydro-lyase (adding D-ribose 5-phosphate;pseudouridine-5'-phosphate-forming), EC 3.2.-.-, 4.2.1.70
   H2O + pseudouridine 5'-phosphate(2-) ⇌ uracil + D-ribose 5-phosphate  (intracellular)
   Genes: i14_2500

54. 5,10-Methylenetetrahydrofolate:dUMP C-methyltransferase, EC 2.1.1.45
   (6R)-5,10-methylenetetrahydrofolate + dUMP ⇌ dTMP + dihydrofolate(2-)  (intracellular)
   Genes: i14_3143

55. ATP:dTMP phosphotransferase, EC 2.7.4.12, 2.7.4.9
   dTDP + ADP ⇌ dTMP + ATP  (intracellular)
   Genes: i14_1252

56. Thymidylate 5'-phosphohydrolase, EC 3.1.3.35, 3.1.3.5
   H2O + dTMP ⇌ thymidine + phosphate  (intracellular)
   Genes: i14_0575 or i14_2631 or i14_3038 or i14_4969

57. ATP:thymidine 5'-phosphotransferase, EC 2.7.1.21
   H(+) + dTMP + ADP ⇌ ATP + thymidine  (intracellular)
   Genes: i14_1534

58. deoxythymidine triphosphate:DNA deoxynucleotidyltransferase (DNA-directed), EC 2.7.7.7
   diphosphate(3-) + DNA ⇌ dTTP(3-) + DNA  (intracellular)
   Genes: i14_0204 or i14_0234 or i14_0565 or i14_0700 or i14_1253 or i14_2070 or i14_4216 or i14_4402 or i14_4863 or i14_4967

59. dTTP:uridine 5'-phosphotransferase, EC 2.7.1.48
   2 H(+) + dTDP + UMP(2-) ⇌ uridine + dTTP(3-)  (intracellular)
   Genes: i14_2391

60. ATP:dTDP phosphotransferase, EC 2.7.4.6
   H(+) + dTDP + ATP ⇌ dTTP(3-) + ADP  (intracellular)
   Genes: i14_2836

61. dATP:uridine 5'-phosphotransferase, EC 2.7.1.48
   H(+) + dADP + UMP(2-) ⇌ dATP + uridine  (intracellular)
   Genes: i14_2391

62. dGTP:uridine 5'-phosphotransferase, EC 2.7.1.48
   2 H(+) + dGDP + UMP(2-) ⇌ uridine + dGTP(3-)  (intracellular)
   Genes: i14_2391

63. Uridine 5'-monophosphate phosphohydrolase, EC 3.1.3.1, 3.1.3.2, 3.1.3.25, 3.1.3.31, 3.1.3.5, 3.1.4.16
   H2O + UMP(2-) ⇌ uridine + phosphate  (intracellular)
   Genes: i14_0575 or i14_2631 or i14_3038 or i14_4969

64. Uridine triphosphate pyrophosphohydrolase, EC 3.1.3.31, 3.1.4.1, 3.6.1.19, 3.6.1.23, 3.6.1.8, 3.6.1.9
   H(+) + diphosphate(3-) + UMP(2-) ⇌ UTP (3-) + H2O  (intracellular)
   Genes: i14_3071 or i14_3258

65. ATP:UDP phosphotransferase, EC 2.7.4.6
   H(+) + UDP + ATP ⇌ UTP (3-) + ADP  (intracellular)
   Genes: i14_2836

66. UTP:L-glutamine amido-ligase (ADP-forming), EC 6.3.4.2
   2 H(+) + CTP(3-) + ADP + L-glutamate + phosphate ⇌ UTP (3-) + H2O + ATP + L-glutamine zwitterion  (intracellular)
   Genes: i14_3070

67. hydrogen-carbonate:L-glutamine amido-ligase (ADP-forming, carbamate-phosphorylating), EC 6.3.5.5
   H2O + 2 ATP + L-glutamine zwitterion + bicarbonate ⇌ 2 H(+) + carbamoyl phosphate(2-) + 2 ADP + L-glutamate + phosphate  (intracellular)
   Genes: i14_0033 or i14_0034

68. carbamoyl-phosphate:L-aspartate carbamoyltransferase, EC 2.1.3.2
   H(+) + N-carbamoyl-L-aspartate(2-) + phosphate ⇌ carbamoyl phosphate(2-) + L-aspartate(1-)  (intracellular)
   Genes: i14_4848 or i14_4849

69. CTP diphosphohydrolase (diphosphate-forming), EC 3.6.1.-, 3.6.1.19, 3.6.1.8
   H2O + CTP(3-) ⇌ H(+) + diphosphate(3-) + CMP  (intracellular)
   Genes: i14_3071

70. UDP-glucose glucophosphohydrolase, EC 3.6.1.45, 3.6.1.8, 3.6.1.9
   H2O + UDP-D-glucose(2-) ⇌ 2 H(+) + UMP(2-) + alpha-D-glucose 1-phosphate(2-)  (intracellular)
   Genes: i14_3071

71. (S)-dihydroorotate:fumarate oxidoreductase, EC 1.3.98.1
   orotate + succinate(2-) ⇌ (S)-dihydroorotate + fumarate(2-)  (intracellular)
   Genes: i14_0989

72. (S)-dihydroorotate amidohydrolase, EC 3.5.2.3
   H2O + (S)-dihydroorotate ⇌ H(+) + N-carbamoyl-L-aspartate(2-)  (intracellular)
   Genes: i14_1214

73. (S)-dihydroorotate:quinone oxidoreductase, EC 1.3.5.2
   orotate + a quinol ⇌ a quinone + (S)-dihydroorotate  (intracellular)
   Genes: i14_0989

74. (S)-dihydroorotate:NAD+ oxidoreductase, EC 1.3.1.14, 1.3.3.2, 1.3.99.11
   H(+) + NADH(2-) + orotate ⇌ (S)-dihydroorotate + NAD(+)  (intracellular)
   Genes: i14_0989

75. 5,6-Dihydrouracil amidohydrolase, EC 3.5.2.2
   H2O + 5,6-dihydrouracil ⇌ H(+) + N-carbamoyl-beta-alaninate  (intracellular)
   Genes: i14_3170

76. ATP:CDP phosphotransferase, EC 2.7.4.3, 2.7.4.6
   H(+) + CDP + ATP ⇌ CTP(3-) + ADP  (intracellular)
   Genes: i14_2836

77. ATP:CMP phosphotransferase, EC 2.7.4.14, 2.7.4.25, 2.7.4.3
   CDP + ADP ⇌ ATP + CMP  (intracellular)
   Genes: i14_0960

78. 5,6-Dihydrothymine amidohydrolase, EC 3.5.2.2
   H2O + 5,6-dihydrothymine ⇌ H(+) + 3-ureido-isobutyrate  (intracellular)
   Genes: i14_3170

79. ATP:pseudouridine 5'-phosphotransferase, EC 2.7.1.83
   H(+) + pseudouridine 5'-phosphate(2-) + ADP ⇌ ATP + pseudouridine  (intracellular)
   Genes: i14_2494 or i14_2501

80. 2',3'-Cyclic UMP 3'-nucleotidohydrolase, EC 3.1.4.16
   H2O + 2',3'-cyclic UMP ⇌ H(+) + 3'-UMP  (intracellular)
   Genes: i14_4815

81. 2',3'-Cyclic CMP 3'-nucleotidohydrolase, EC 3.1.4.16
   H2O + 2',3'-cyclic CMP ⇌ H(+) + 3'-CMP  (intracellular)
   Genes: i14_4815

82. (Z)-3-ureidoacrylate-peracid amidohydrolase, EC 3.5.1.-, 3.5.1.110
   H2O + (Z)-3-ureidoacrylate peracid ⇌ H(+) + (Z)-3-aminoperacrylic acid + carbamate  (intracellular)
   Genes: i14_1048

83. R09982
   (Z)-3-aminoperacrylic acid ⇌ (Z)-3-aminoacrylate  (intracellular)
   Genes: i14_1047

84. Ureidoacrylate amidohydrolase, EC 3.5.1.110
   H2O + (Z)-3-ureidoacrylate ⇌ H(+) + (Z)-3-aminoacrylate + carbamate  (intracellular)
   Genes: i14_1048

Genes: i14_2575, i14_2576, i14_2958, i14_2959, i14_0191, i14_0960, i14_0033, i14_0034, i14_4848, i14_4849, i14_1214, i14_0989, i14_4128, i14_3608, i14_3738, i14_4136, i14_4534, i14_4535, i14_2836, i14_2390, i14_3070, i14_2811, i14_2391, i14_0575, i14_2631, i14_3038, i14_4969, i14_4367, i14_3170, i14_2474, i14_0440, i14_2497, i14_0939, i14_4840, i14_0204, i14_0234, i14_0565, i14_0700, i14_1253, i14_2070, i14_4216, i14_4402, i14_4863, i14_4967, i14_4126, i14_3258, i14_1252, i14_1534, i14_4981, i14_4979, i14_3143, i14_2494, i14_2501, i14_3071, i14_4815, i14_1044, i14_1049, i14_1048, i14_1788, i14_1045, i14_1047, i14_1046, i14_2500